Folate Metabolism in Helicobacter pylori UM084
Subsystem of bigg_example (MGXlab/DNNGIOR), a genome-scale metabolic model of Helicobacter pylori UM084. It holds 6 reactions and 5 genes.
The model file names no subsystems; reactions are grouped by the subsystem or pathway that their identifiers have in BiGG, VMH, KEGG or MetaCyc, so a group may be only a fragment of its pathway.

1. 5 formethyltetrahydrofolate cyclo ligase, EC 6.3.3.2
   5-Formyltetrahydrofolate + ATP → ADP + 5,10-Methenyltetrahydrofolate + Phosphate  (cytosol)
   Genes: fig_1355530_3_peg_358_N203_06310

2. Methenyltetrahydrofolate cyclohydrolase, EC 1.5.1.15, 3.5.4.9
   H2O + 5,10-Methenyltetrahydrofolate ⇌ 10-Formyltetrahydrofolate + H+  (cytosol)
   Genes: fig_1355530_3_peg_1413_N203_03920

3. Formyltetrahydrofolate deformylase, EC 3.5.1.10
   10-Formyltetrahydrofolate + H2O → Formate + H+ + 5,6,7,8-Tetrahydrofolate  (cytosol)
   Genes: fig_1355530_3_peg_779_N203_07505

4. Methylenetetrahydrofolate dehydrogenase (NADP), EC 1.5.1.5
   5,10-Methylenetetrahydrofolate + NADP+ ⇌ 5,10-Methenyltetrahydrofolate + NADPH  (cytosol)
   Genes: fig_1355530_3_peg_1413_N203_03920

5. 2-amino-4-hydroxy-6-hydroxymethyldihydropteridine diphosphokinase
   2 Amino 4 hydroxy 6 hydroxymethyl 7 8 dihydropteridine + ATP → 2 Amino 4 hydroxy 6 hydroxymethyl 7 8 dihydropteridine diphosphate + AMP + H+  (cytosol)
   Genes: fig_1355530_3_peg_615_N203_01505

6. Dihydropteroate synthase, EC 2.5.1.15
   2 Amino 4 hydroxy 6 hydroxymethyl 7 8 dihydropteridine diphosphate + 4-Aminobenzoate → Dihydropteroate + Diphosphate  (cytosol)
   Genes: fig_1355530_3_peg_662_N203_06870

Genes: fig_1355530_3_peg_662_N203_06870, fig_1355530_3_peg_358_N203_06310, fig_1355530_3_peg_779_N203_07505, fig_1355530_3_peg_615_N203_01505, fig_1355530_3_peg_1413_N203_03920